Cardiolipin Biosynthesis CL(12:0/16:0/20:0/20:0) (PW007256)

Organism: Saccharomyces cerevisiae S288C
Source: YMDB

Proteins
Probable 1-acyl-sn-glycerol-3-phosphate acyltransferase (SLC1, YDL052C, P33333); Glycerol-3-phosphate O-acyltransferase 1 (GPT1, YBL011W, P32784); Glycerol-3-phosphate O-acyltransferase 2 (GPT2, YKR067W, P36148); Lysophospholipid acyltransferase (ALE1, YOR175C, Q08548); CDP-diacylglycerol--glycerol-3-phosphate 3-phosphatidyltransferase (PGS1, YCL004W, P25578); Phosphatidate cytidylyltransferase (CDS1, YBR029C, P38221); Cardiolipin synthase (CRD1, YDL142C, Q07560); Lipase 5 (TGL5, YOR081C, Q12043); Lipase 4 (TGL4, YKR089C, P36165); Phosphatidylglycerophosphatase GEP4, mitochondrial (GEP4, YHR100C, P38812); Taz1p (N1NWI7); Cld1p (N1P9W4); Mitochondrial distribution and morphology protein 35 (MDM35, YKL053C-A, O60200); Mitochondrial distribution and morphology protein 10 (MDM10, YAL010C, P18409); Maintenance of mitochondrial morphology protein 1 (MMM1, YLL006W, P41800); Mitochondrial distribution and morphology protein 34 (MDM34, YGL219C, P53083); Phosphatidate cytidylyltransferase, mitochondrial (TAM41, YGR046W, P53230); Protein UPS1, mitochondrial (UPS1, YLR193C, Q05776); Lysophosphatidic acid:oleoyl-CoA acyltransferase 1 (LOA1, YPR139C, Q06508); Mitochondrial distribution and morphology protein 12 (MDM12, YOL009C, Q92328)

Metabolites
Coenzyme A; Glycerol 3-phosphate; Pyrophosphate; LPA(16:0/0:0); Cytidine triphosphate; Palmityl-CoA; Dihydroxyacetone phosphate; Cytidine monophosphate; NADPH; NADP; hexadec-2-enoyl-CoA; palmitoyl-CoA; hydron; water; phosphate; PA(12:0/16:0); PA(16:0/16:1(9Z)); CL(12:0/16:0/20:0/20:0); 1-MLCL(0:0/16:0/20:0/20:0); 2-MLCL(16:0/20:0/20:0/0:0); CDP-DG(12:0/16:0); CDP-DG(20:0/20:0); PGP(16:0/16:0); PG(16:0/16:0); Glycerone phosphate

Reactions of these enzymes among the pathway's metabolites
1. PA(12:0/16:0) + Hydrogen Ion + Cytidine triphosphate => Pyrophosphate + CDP-DG(12:0/16:0); enzyme: Phosphatidate cytidylyltransferase (CDS1), Phosphatidate cytidylyltransferase, mitochondrial (TAM41)
2. CDP-DG(12:0/16:0) + Glycerol 3-phosphate => PGP(16:0/16:0) + Hydrogen Ion + Cytidine monophosphate; enzyme: CDP-diacylglycerol--glycerol-3-phosphate 3-phosphatidyltransferase (PGS1)
3. PGP(16:0/16:0) + water => phosphate + PG(16:0/16:0); enzyme: Phosphatidylglycerophosphatase GEP4, mitochondrial (GEP4)
4. PG(16:0/16:0) + CDP-DG(20:0/20:0) => Cytidine monophosphate + Hydrogen Ion + CL(12:0/16:0/20:0/20:0); enzyme: Cardiolipin synthase (CRD1)
5. CL(12:0/16:0/20:0/20:0) => 1-MLCL(0:0/16:0/20:0/20:0); enzyme: Cld1p (N1P9W4)
6. 2-MLCL(16:0/20:0/20:0/0:0) => CL(12:0/16:0/20:0/20:0); enzyme: Taz1p (N1NWI7)